One subsystem of Path2Models BMID000000142378, a genome-scale metabolic model of Sulfurospirillum barnesii (strain ATCC 700032 / DSM 10660 / SES-3): 29 reactions and 19 genes.
The model assigns no subsystems; reactions are grouped by the KEGG pathway of their KEGG reaction, so a group may be only a fragment of its pathway. Arrows are two-way because the pipeline did not curate directions.

- H2O + D-glyceraldehyde 3-phosphate + L-tryptophan zwitterion <=> L-serine + (1S,2R)-1-C-(indol-3-yl)glycerol 3-phosphate(2-) in the intracellular. L-serine hydro-lyase [adding 1-C-(indol-3-yl)glycerol 3-phosphate; L-tryptophan and glyceraldehyde-3-phosphate-forming] (EC 4.2.1.20), encoded by Sulba_0448 or Sulba_0890 or Sulba_1763. KEGG R02722.
- indole + D-glyceraldehyde 3-phosphate <=> (1S,2R)-1-C-(indol-3-yl)glycerol 3-phosphate(2-) in the intracellular. (1S,2R)-1-C-(indol-3-yl)glycerol 3-phosphate D-glyceraldehyde-3-phosphate-lyase (EC 4.1.2.8, 4.2.1.20), encoded by Sulba_0448. KEGG R02340.
- H(+) + 1-(2-carboxylatophenylamino)-1-deoxy-D-ribulose 5-phosphate(3-) <=> CO(2) + H2O + (1S,2R)-1-C-(indol-3-yl)glycerol 3-phosphate(2-) in the intracellular. 1-(2-Carboxyphenylamino)-1-deoxy-D-ribulose-5-phosphate carboxy-lyase(cyclizing) (EC 4.1.1.48), encoded by Sulba_1294. KEGG R03508.
- H(+) + prephenate <=> CO(2) + H2O + keto-phenylpyruvate in the intracellular. prephenate hydro-lyase (decarboxylating; phenylpyruvate-forming) (EC 1.3.1.12, 4.2.1.51, 4.2.1.91), encoded by Sulba_0234. KEGG R01373.
- H(+) + L-arogenate(1-) <=> CO(2) + H2O + L-phenylalanine in the intracellular. L-arogenate hydro-lyase (decarboxylating; L-phenylalanine-forming) (EC 4.2.1.51, 4.2.1.91), encoded by Sulba_0234. KEGG R00691.
- prephenate + NAD(+) <=> NADH(2-) + CO(2) + 3-(4-hydroxyphenyl)pyruvate in the intracellular. Prephenate:NAD+ oxidoreductase(decarboxylating) (EC 1.3.1.12, 1.3.1.43, 1.3.1.52), encoded by Sulba_0248. KEGG R01728.
- 2-oxoglutarate + L-tyrosine zwitterion <=> 3-(4-hydroxyphenyl)pyruvate + L-glutamate in the intracellular. L-tyrosine:2-oxoglutarate aminotransferase (EC 2.6.1.1, 2.6.1.5, 2.6.1.57, 2.6.1.9), encoded by Sulba_1313 or Sulba_0235. KEGG R00734.
- CO(2) + 3-(4-hydroxyphenyl)pyruvate + NADPH <=> NADP(+) + prephenate in the intracellular. Prephenate:NADP+ oxidoreductase(decarboxylating) (EC 1.3.1.13, 1.3.1.43), encoded by Sulba_0248. KEGG R01730.
- H(+) + NADPH + 3-Dehydroshikimate <=> NADP(+) + shikimate in the intracellular. Shikimate:NADP+ 3-oxidoreductase (EC 1.1.1.25, 1.1.1.282), encoded by Sulba_0629. KEGG R02413.
- H(+) + 3-phosphoshikimate + ADP <=> ATP + shikimate in the intracellular. ATP:shikimate 3-phosphotransferase (EC 2.7.1.71), encoded by Sulba_1840. KEGG R02412.
- 3-Dehydroshikimate + pyrroloquinoline quinol(3-) <=> pyrroloquinoline quinone + shikimate in the intracellular. Shikimate:pyrroloquinoline-quinone 3-oxidoreductase (EC 1.1.5.8, 1.1.99.25), encoded by Sulba_0629. KEGG R02415.
- H(+) + NADH(2-) + 3-Dehydroshikimate <=> shikimate + NAD(+) in the intracellular. shikimate:NAD+ 3-oxidoreductase (EC 1.1.1.-, 1.1.1.25, 1.1.1.282), encoded by Sulba_0629. KEGG R06847.
- H2O + NAD(+) + L-phenylalanine <=> H(+) + NADH(2-) + NH4(+) + keto-phenylpyruvate in the intracellular. L-phenylalanine:NAD+ oxidoreductase (deaminating) (EC 1.4.1.20, 1.4.1.9), encoded by Sulba_0235 or Sulba_1313. KEGG R00688.
- H(+) + anthranilate + H2O + pyruvate <=> NH4(+) + chorismate(2-) in the intracellular. chorismate pyruvate-lyase (amino-accepting; anthranilate-forming) (EC 4.1.3.27), encoded by Sulba_0630 or Sulba_1756. KEGG R00985.
- chorismate(2-) + phosphate <=> 5-O-(1-carboxylatovinyl)-3-phosphonatoshikimate in the intracellular. 5-O-(1-Carboxyvinyl)-3-phosphoshikimate phosphate-lyase (chorismate-forming) (EC 4.2.3.5), encoded by Sulba_2089. KEGG R01714.
- 3-phosphoshikimate + phosphoenolpyruvate <=> 5-O-(1-carboxylatovinyl)-3-phosphonatoshikimate + phosphate in the intracellular. Phosphoenolpyruvate:3-phosphoshikimate 5-O-(1-carboxyvinyl)-transferase (EC 2.5.1.19), encoded by Sulba_0666. KEGG R03460.
- H(+) + anthranilate + pyruvate + L-glutamate <=> chorismate(2-) + L-glutamine zwitterion in the intracellular. Chorismate pyruvate-lyase (amino-accepting) (EC 4.1.3.27), encoded by Sulba_0630 or Sulba_1756. KEGG R00986.
- chorismate(2-) <=> prephenate in the intracellular. Chorismate pyruvatemutase (EC 5.4.99.5), encoded by Sulba_0234. KEGG R01715.
- H2O + dioxygen + L-phenylalanine <=> NH4(+) + keto-phenylpyruvate + hydrogen peroxide in the intracellular. L-Phenylalanine:oxygen oxidoreductase (deaminating) (EC 1.4.3.2), encoded by Sulba_0235 or Sulba_1313. KEGG R00689.
- H(+) + H2O + dioxygen + L-tyrosine zwitterion <=> H(+) + NH4(+) + 3-(4-hydroxyphenyl)pyruvate + hydrogen peroxide in the intracellular. L-Tyrosine:oxygen oxidoreductase (deaminating) (EC 1.4.3.2), encoded by Sulba_0235 or Sulba_1313. KEGG R00729.
- pyruvate + L-tyrosine zwitterion <=> 3-(4-hydroxyphenyl)pyruvate + L-alanine zwitterion in the intracellular. L-tyrosine:pyruvate aminotransferase (EC 2.6.1.58), encoded by Sulba_0235 or Sulba_1313. KEGG R09254.
- pyruvate + L-phenylalanine <=> keto-phenylpyruvate + L-alanine zwitterion in the intracellular. L-phenylalanine:pyruvate aminotransferase (EC 2.6.1.58), encoded by Sulba_0235 or Sulba_1313. KEGG R00692.
- 2-oxoglutarate + L-phenylalanine <=> keto-phenylpyruvate + L-glutamate in the intracellular. L-Phenylalanine:2-oxoglutarate aminotransferase (EC 2.6.1.1, 2.6.1.24, 2.6.1.42, 2.6.1.5, 2.6.1.57, 2.6.1.58, 2.6.1.60, 2.6.1.7, 2.6.1.9), encoded by Sulba_0235 or Sulba_1313. KEGG R00694.
- H2O + L-tryptophan zwitterion <=> indole + L-serine in the intracellular. L-serine hydro-lyase (adding indole; L-tryptophan-forming) (EC 4.2.1.122, 4.2.1.20), encoded by Sulba_0890 or Sulba_1763 or Sulba_0448. KEGG R00674.
- H2O + D-erythrose 4-phosphate(2-) + phosphoenolpyruvate <=> 7-phospho-2-dehydro-3-deoxy-D-arabino-heptonate + phosphate in the intracellular. Phosphoenolpyruvate:D-erythrose-4-phosphate C-(1-carboxyvinyl)transferase (phosphate hydrolysing, 2-carboxy-2-oxoethyl-forming) (EC 2.5.1.54, 4.1.2.15), encoded by Sulba_1284. KEGG R01826.
- (-)-3-dehydroquinate + phosphate <=> 7-phospho-2-dehydro-3-deoxy-D-arabino-heptonate in the intracellular. 2-Dehydro-3-deoxy-D-arabino-heptonate 7-phosphate phosphate-lyase (cyclyzing) (EC 4.2.3.4, 4.6.1.3), encoded by Sulba_1341. KEGG R03083.
- anthranilate + 5-phosphoribosyl diphosphate <=> diphosphate(3-) + N-(5-phosphonato-beta-D-ribosyl)anthranilate in the intracellular. N-(5-Phospho-D-ribosyl)anthranilate:pyrophosphate phosphoribosyl-transferase (EC 2.4.2.18), encoded by Sulba_1239. KEGG R01073.
- N-(5-phosphonato-beta-D-ribosyl)anthranilate <=> 1-(2-carboxylatophenylamino)-1-deoxy-D-ribulose 5-phosphate(3-) in the intracellular. N-(5-Phospho-beta-D-ribosyl)anthranilate ketol-isomerase (EC 5.3.1.24), encoded by Sulba_1673. KEGG R03509.
- H2O + 3-Dehydroshikimate <=> (-)-3-dehydroquinate in the intracellular. 3-Dehydroquinate hydro-lyase (EC 4.2.1.10), encoded by Sulba_0310. KEGG R03084.

Genes: Sulba_0448, Sulba_0890, Sulba_1763, Sulba_1313, Sulba_0235, Sulba_1284, Sulba_2089, Sulba_1294, Sulba_1673, Sulba_1239, Sulba_0630, Sulba_1756, Sulba_0234, Sulba_0248, Sulba_0666, Sulba_1840, Sulba_0629, Sulba_0310, Sulba_1341

Subsystem: Phenylalanine, tyrosine and tryptophan biosynthesis